iFF708 (TelmaAfonso/DeYeast): Sterol biosynthesis
Organism: Saccharomyces cerevisiae S288C
31 reactions and 21 genes.

1. Mevalonate kinase (ERG12_2), EC 2.7.1.36
   (R)-mevalonate_C6H12O4 + CTP_C9H16N3O14P3 → (R)-5-phosphomevalonate_C6H13O7P + CDP_C9H15N3O11P2  (cytosol)
   Genes: ERG12

2. Phosphomevalonate kinase (ERG8), EC 2.7.4.2
   ATP_C10H16N5O13P3 + (R)-5-phosphomevalonate_C6H13O7P → (R)-5-diphosphomevalonate_C6H14O10P2 + ADP_C10H15N5O10P2  (cytosol)
   Genes: ERG8

3. Diphosphomevalonate decarboxylase (MVD1), EC 4.1.1.33
   ATP_C10H16N5O13P3 + (R)-5-diphosphomevalonate_C6H14O10P2 → phosphate_H3O4P + CO2_CO2 + ADP_C10H15N5O10P2 + isopentenyl diphosphate_C5H12O7P2  (cytosol)
   Genes: MVD1

4. Isopentenyl-diphosphate Delta-isomerase (IDI1), EC 5.3.3.2
   isopentenyl diphosphate_C5H12O7P2 ⇌ dimethylallyl diphosphate_C5H12O7P2  (cytosol)
   Genes: IDI1

5. Dimethylallyltranstransferase (ERG20_1), EC 2.5.1.1
   dimethylallyl diphosphate_C5H12O7P2 + isopentenyl diphosphate_C5H12O7P2 → geranyl diphosphate_C10H20O7P2 + diphosphate_H4O7P2  (cytosol)
   Genes: ERG20

6. Geranyltranstransferase (ERG20_2), EC 2.5.1.10
   geranyl diphosphate_C10H20O7P2 + isopentenyl diphosphate_C5H12O7P2 → 2-trans,6-trans-farnesyl diphosphate_C15H28O7P2 + diphosphate_H4O7P2  (cytosol)
   Genes: ERG20

7. Squalene synthetase (ERG9), EC 2.5.1.21
   2 2-trans,6-trans-farnesyl diphosphate_C15H28O7P2 + NADPH_C21H30N7O17P3 → 2 diphosphate_H4O7P2 + squalene_C30H50 + NADP(+)_C21H28N7O17P3  (cytosol)
   Genes: ERG9

8. 3-hydroxy-3-methylglutaryl-coenzyme A reductase 2 (HMG2), EC 1.1.1.34
   2 NADP(+)_C21H28N7O17P3 + (R)-mevalonate_C6H12O4 + coenzyme A_C21H36N7O16P3S ⇌ (S)-3-hydroxy-3-methylglutaryl-CoA_C27H44N7O20P3S + 2 NADPH_C21H30N7O17P3  (cytosol)
   Genes: HMG2

9. 3-hydroxy-3-methylglutaryl-coenzyme A reductase 1 (HMG1), EC 1.1.1.34
   2 NADP(+)_C21H28N7O17P3 + (R)-mevalonate_C6H12O4 + coenzyme A_C21H36N7O16P3S ⇌ (S)-3-hydroxy-3-methylglutaryl-CoA_C27H44N7O20P3S + 2 NADPH_C21H30N7O17P3  (cytosol)
   Genes: HMG1

10. Hydroxymethylglutaryl-CoA synthase (ERG13), EC 2.3.3.10
   (S)-3-hydroxy-3-methylglutaryl-CoA_C27H44N7O20P3S + coenzyme A_C21H36N7O16P3S ⇌ acetoacetyl-CoA_C25H40N7O18P3S + acetyl-CoA_C23H38N7O17P3S  (cytosol)
   Genes: ERG13

11. Delta(24(24(1)))-sterol reductase (ERG4), EC 1.3.1.71
   NADPH_C21H30N7O17P3 + ergosta-5,7,22,24(28)-tetraen-3beta-ol_C28H42O → ergosterol_C28H44O + NADP(+)_C21H28N7O17P3  (cytosol)
   Genes: ERG4

12. Squalene monooxygenase (ERG1), EC 1.14.99.7
   squalene_C30H50 + oxygen + NADP(+)_C21H28N7O17P3 → NADPH_C21H30N7O17P3 + (S)-2,3-epoxysqualene_C30H50O  (cytosol)
   Genes: ERG1

13. Lanosterol synthase (ERG7), EC 5.4.99.7
   (S)-2,3-epoxysqualene_C30H50O → lanosterol_C30H50O  (cytosol)
   Genes: ERG7

14. Hypothetical enzyme (U12_)
   NAD(+)_C21H27N7O14P2 + 4 NADPH_C21H30N7O17P3 + 3 oxygen + lanosterol_C30H50O → NADH_C21H29N7O14P2 + 4 NADP(+)_C21H28N7O17P3 + 4alpha-methylzymosterol_C28H46O + CO2_CO2  (cytosol)

15. C-4 methylsterol oxidase (ERG25_2), EC 1.14.13.72
   3 oxygen + 4alpha-methylzymosterol_C28H46O → intermediate zymosterol I  (cytosol)
   Genes: ERG25

16. Sterol-4-alpha-carboxylate 3-dehydrogenase, decarboxylating (ERG26_2), EC 1.1.1.170
   intermediate zymosterol I → intermediate zymosterol II + CO2_CO2  (cytosol)
   Genes: ERG26

17. 3-keto-steroid reductase (YLR100C_2), EC 1.1.1.270
   NADPH_C21H30N7O17P3 + intermediate zymosterol II → zymosterol_C27H44O + NADP(+)_C21H28N7O17P3  (cytosol)
   Genes: ERG27

18. Sterol 24-C-methyltransferase (ERG6), EC 2.1.1.41
   S-adenosyl-L-methionine_C15H22N6O5S + zymosterol_C27H44O → fecosterol_C28H46O + S-adenosyl-L-homocysteine_C14H20N6O5S  (cytosol)
   Genes: ERG6

19. C-8 sterol isomerase (ERG2), EC 5.-.-.-
   fecosterol_C28H46O → episterol_C28H46O  (cytosol)
   Genes: ERG2

20. C-5 sterol desaturase (ERG3), EC 1.3.3.-
   NADPH_C21H30N7O17P3 + oxygen + episterol_C28H46O → 5,7,24(28)-ergostatrienol_C28H45O + NADP(+)_C21H28N7O17P3  (cytosol)
   Genes: ERG3

21. Cytochrome P450 61 (ERG5), EC 1.14.14.-
   5,7,24(28)-ergostatrienol_C28H45O + NADPH_C21H30N7O17P3 + oxygen → NADP(+)_C21H28N7O17P3 + ergosta-5,7,22,24(28)-tetraen-3beta-ol_C28H42O  (cytosol)
   Genes: ERG5

22. cholestenol delta-isomerase (U14_)
   S-adenosyl-L-methionine_C15H22N6O5S + zymosterol_C27H44O → ergosterol_C28H44O + S-adenosyl-L-homocysteine_C14H20N6O5S  (cytosol)

23. Hypothetical enzyme (U13_)
   NAD(+)_C21H27N7O14P2 + 4 NADPH_C21H30N7O17P3 + 3 oxygen + 4alpha-methylzymosterol_C28H46O → NADH_C21H29N7O14P2 + zymosterol_C27H44O + 4 NADP(+)_C21H28N7O17P3 + CO2_CO2  (cytosol)

24. Cytochrome P450 51 (ERG11), EC 1.14.13.70
   reduced flavoprotein + oxygen + lanosterol_C30H50O → oxidized flavoprotein + 4,4-dimethylcholesta-8,14,24-trienol_C29H46O  (cytosol)
   Genes: ERG11

25. C-14 sterol reductase (ERG24), EC 1.3.1.70
   NADPH_C21H30N7O17P3 + 4,4-dimethylcholesta-8,14,24-trienol_C29H46O → NADP(+)_C21H28N7O17P3 + 4,4-dimethylzymosterol_C29H48O  (cytosol)
   Genes: ERG24

26. C-4 methylsterol oxidase (ERG25_1), EC 1.14.13.72
   3 oxygen + 4,4-dimethylzymosterol_C29H48O → intermediate methylzymosterol I  (cytosol)
   Genes: ERG25

27. Sterol-4-alpha-carboxylate 3-dehydrogenase, decarboxylating (ERG26_1), EC 1.1.1.170
   intermediate methylzymosterol I → intermediate methylzymosterol II + CO2_CO2  (cytosol)
   Genes: ERG26

28. 3-keto-steroid reductase (YLR100C_1), EC 1.1.1.270
   NADPH_C21H30N7O17P3 + intermediate methylzymosterol II → NADP(+)_C21H28N7O17P3 + 4alpha-methylzymosterol_C28H46O  (cytosol)
   Genes: ERG27

29. Mevalonate kinase (ERG12_1), EC 2.7.1.36
   ATP_C10H16N5O13P3 + (R)-mevalonate_C6H12O4 → (R)-5-phosphomevalonate_C6H13O7P + ADP_C10H15N5O10P2  (cytosol)
   Genes: ERG12

30. Mevalonate kinase (ERG12_4), EC 2.7.1.36
   (R)-mevalonate_C6H12O4 + UTP_C9H15N2O15P3 → UDP_C9H14N2O12P2 + (R)-5-phosphomevalonate_C6H13O7P  (cytosol)
   Genes: ERG12

31. Mevalonate kinase (ERG12_3), EC 2.7.1.36
   GTP_C10H16N5O14P3 + (R)-mevalonate_C6H12O4 → (R)-5-phosphomevalonate_C6H13O7P + GDP_C10H15N5O11P2  (cytosol)
   Genes: ERG12